Biosynthesis of various plant secondary metabolites - Mycobacterium avium subsp. avium
KEGG pathway mavm00999
Organism: Mycobacterium avium subsp. avium (Prokaryotes > Bacteria > Actinomycetota > Mycobacterium)
The steps and any description are KEGG's general ones. This genome's genes are matched to them by orthology.
Only part of this genome's gene assignments is listed here.
Class: Metabolism > Biosynthesis of other secondary metabolites

Reactions:
L-Methionine => S-Adenosyl-L-methionine. Orthophosphate + Diphosphate + S-Adenosyl-L-methionine <=> ATP + L-Methionine + H2O (R00177, EC 2.5.1.6). Catalysed by S-adenosylmethionine synthetase: metK (MAA44156_01081).
cis-beta-D-Glucosyl-2-hydroxycinnamate => cis-2-Hydroxycinnamate. cis-beta-D-Glucosyl-2-hydroxycinnamate + H2O <=> cis-2-Hydroxycinnamate + D-Glucose (R04998, EC 3.2.1.21). Catalysed by beta-glucosidase: bglB (MAA44156_04432).
